One subsystem of gapfilled_cpd15560_c0 (C-CoMP-STC/GEM-mit1002), a genome-scale metabolic model of an organism or community that the file does not name: 9 reactions and 7 genes.
The model file names no subsystems; reactions are grouped by the subsystem or pathway that their identifiers have in BiGG, VMH, KEGG or MetaCyc, so a group may be only a fragment of its pathway.

1. maltose glucohydrolase, EC 3.2.1.20
   H2O + Maltose → 2 D-Glucose  (cytosol)
   Genes: 2796

2. Amylomaltase (maltotetraose), EC 2.4.1.25, 2.4.1.8, 3.2.1.20
   Maltose + Maltotetraose ⇌ D-Glucose + Maltopentaose  (cytosol)
   Genes: 2317

3. Maltose:phosphate 1-beta-D-glucosyltransferase, EC 2.4.1.8
   Phosphate + Maltose ⇌ D-Glucose + beta-D-Glucose 1-phosphate  (cytosol)
   Genes: 1473

4. Amylomaltase (maltopentaose), EC 2.4.1.25, 2.4.1.8, 3.2.1.20
   Maltose + Maltopentaose ⇌ D-Glucose + Maltohexaose  (cytosol)
   Genes: 2317

5. Amylomaltase (maltotriose), EC 2.4.1.25, 2.4.1.8, 3.2.1.20
   Maltose + Amylotriose ⇌ D-Glucose + Maltotetraose  (cytosol)
   Genes: 2317

6. alpha,alpha-Trehalose glucohydrolase, EC 3.2.1.28
   H2O + TRHL ⇌ 2 D-Glucose  (cytosol)
   Genes: 340

7. beta-D-Glucose 1-phosphate 1,6-phosphomutase, EC 5.4.2.6
   beta-D-Glucose 1-phosphate ⇌ beta-D-Glucose 6-phosphate  (cytosol)

8. sucrose:phosphate alpha-D-glucosyltransferase, EC 2.4.1.7
   Phosphate + Sucrose ⇌ D-Fructose + Glucose-1-phosphate  (cytosol)
   Genes: 2422

9. ATP:alpha-D-glucose-1-phosphate adenylyltransferase, EC 2.7.7.27
   ATP + Glucose-1-phosphate → PPi + ADPglucose  (cytosol)
   Genes: 1597 or 968

Subsystem: Starch and sucrose metabolism